Riboflavin metabolism in an organism or community that the file does not name
Subsystem of SRR9222002.asm1 (Gibbons-Lab/2021_microbiome_course_data), a genome-scale metabolic model of an organism or community that the file does not name. It holds 3 reactions and 4 genes.
The model file names no subsystems; reactions are grouped by the subsystem or pathway that their identifiers have in BiGG, VMH, KEGG or MetaCyc, so a group may be only a fragment of its pathway.

1. Acid phosphatase (FMN), EC 3.1.3.102, 3.1.3.2
   FMN C17H19N4O9P + H2O => Phosphate + Riboflavin C17H20N4O6  (cytosol)
   Genes: k141_54_2 or k141_97_39

2. GTP cyclohydrolase II
   GTP + 3 H2O => 2 5 Diamino 6 hydroxy 4 5 phosphoribosylamino pyrimidine + Formate + 2 H+ + Diphosphate  (cytosol)
   Genes: k141_70_192

3. Diaminohydroxyphosphoribosylaminopyrimidine deaminase
   2 5 Diamino 6 hydroxy 4 5 phosphoribosylamino pyrimidine + H2O + H+ => 5-Amino-6-(5'-phosphoribosylamino)uracil + Ammonium  (cytosol)
   Genes: k141_23_101